KBase model GCF_000759475.1: Naphthalene degradation
Organism: Pantoea rwandensis
3 reactions and 1 gene.
The model file names no subsystems; reactions are grouped by the subsystem or pathway that their identifiers have in BiGG, VMH, KEGG or MetaCyc, so a group may be only a fragment of its pathway.

reaction | equation | compartment | EC | gene rule | PMID
rxn04724_c0: salicylate,NADH:oxygen oxidoreductase (1-hydroxylating,decarboxylating) | NADH + O2 + 2 H+ + 3-Methylsalicylate => H2O + NAD + CO2 + 3-Methylcatechol | cytosol | 1.14.13.1 | LH22_RS12330 | -
rxn04748_c0: salicylate,NADH:oxygen oxidoreductase (1-hydroxylating,decarboxylating) | NADH + O2 + 2 H+ + m-Cresotic acid => H2O + NAD + CO2 + 4-Methylcatechol | cytosol | 1.14.13.1 | LH22_RS12330 | -
rxn04745_c0: salicylate,NADH:oxygen oxidoreductase (1-hydroxylating,decarboxylating) | NADH + O2 + 2 H+ + 4-Hydroxymethylsalicylate => H2O + NAD + CO2 + 4-Hydroxymethylcatechol | cytosol | 1.14.13.1 | LH22_RS12330 | -